phospholipid biosynthesis CL(16:0/16:0/19:0cycv8c/18:1(9Z)) (PW001290)

Organism: Escherichia coli K-12 MG1655
Source: ECMDB

Proteins
1-acyl-sn-glycerol-3-phosphate acyltransferase (plsC, b3018, P26647); Acyl carrier protein (acpP, b1094, P0A6A8); CDP-diacylglycerol--glycerol-3-phosphate 3-phosphatidyltransferase (pgsA, b1912, P0ABF8); CDP-diacylglycerol--serine O-phosphatidyltransferase (pssA, b2585, P23830); Cardiolipin synthase C (clsC, b1046, P75919); Glycerol-3-phosphate acyltransferase (plsB, b4041, P0A7A7); Glycerol-3-phosphate dehydrogenase [NAD(P)+] (gpsA, b3608, P0A6S7); Phosphatidate cytidylyltransferase (cdsA, b0175, P0ABG1); Phosphatidylglycerophosphatase A (pgpA, b0418, P18200); Phosphatidylglycerophosphatase B (pgpB, b1278, P0A924); Phosphatidylserine decarboxylase proenzyme (psd, b4160, P0A8K1)

Metabolites
CDP-DG(19:1(9Z)/18:1(9Z)); CL(16:0/16:0/19:0cycv8c/18:1(9Z)); Carbon dioxide; Coenzyme A; Cytidine monophosphate; Cytidine triphosphate; DG(19:1(9Z)/18:1(9Z)/0:0); Dihydroxyacetone phosphate; Ethanolamine; Glycerol 3-phosphate; Hydrogen ion; L-Serine; LPA(18:1(9Z)/0:0); NADP; NADPH; Octadecenoyl-CoA (N-C18:1CoA); PE(18:1(9Z)/19:iso); PG(16:0/16:0); PGP(16:0/16:0); PGP(18:1(9Z)/18:1(9Z)); PS(18:1(9Z)/19:iso); PS(19:iso/18:1(9Z)); Phosphate; Pyrophosphate; Stearoyl-CoA; Water

Reactions of these enzymes among the pathway's metabolites
1. Dihydroxyacetone phosphate + Hydrogen Ion + NADPH => NADP + Glycerol 3-phosphate; enzyme: Glycerol-3-phosphate dehydrogenase [NAD(P)+] (gpsA)
2. DG(19:1(9Z)/18:1(9Z)/0:0) + Hydrogen Ion + Cytidine triphosphate => Pyrophosphate + CDP-DG(19:1(9Z)/18:1(9Z)); enzyme: Phosphatidate cytidylyltransferase (cdsA)
3. CDP-DG(19:1(9Z)/18:1(9Z)) + Glycerol 3-phosphate => Hydrogen Ion + Cytidine monophosphate + PGP(18:1(9Z)/18:1(9Z)); enzyme: CDP-diacylglycerol--glycerol-3-phosphate 3-phosphatidyltransferase (pgsA)
4. CDP-DG(19:1(9Z)/18:1(9Z)) + Glycerol 3-phosphate => PGP(16:0/16:0) + Cytidine monophosphate + Hydrogen Ion; enzyme: CDP-diacylglycerol--glycerol-3-phosphate 3-phosphatidyltransferase (pgsA)
5. PGP(16:0/16:0) + Water => PG(16:0/16:0) + Phosphate; enzyme: Phosphatidylglycerophosphatase A (pgpA), Phosphatidylglycerophosphatase B (pgpB)